One subsystem of Path2Models BMID000000141192, a genome-scale metabolic model of Lactobacillus casei (strain Zhang): 2 reactions and 1 gene.
The model assigns no subsystems; reactions are grouped by the KEGG pathway of their KEGG reaction, so a group may be only a fragment of its pathway. Arrows are two-way because the pipeline did not curate directions.

1. D-glycero-beta-D-manno-heptose 1,7-bisphosphate 7-phosphohydrolase, EC 3.1.3.82
   D-glycero-beta-D-manno-heptose 1,7-bisphosphate + H2O <=> D-glycero-beta-D-manno-heptose 1-phosphate + phosphate  (intracellular)
   Genes: LCAZH_2797
   KEGG R05647

2. D-glycero-alpha-D-manno-heptose 1,7-bisphosphate 7-phosphohydrolase, EC 3.1.3.83
   H2O + D-glycero-alpha-D-manno-heptose 1,7-bisphosphate <=> D-glycero-alpha-D-manno-heptose 1-phosphate + phosphate  (intracellular)
   Genes: LCAZH_2797
   KEGG R09771

Subsystem: Lipopolysaccharide biosynthesis